One subsystem of Model Exported from COBRA Toolbox (emilpaulitz/PCM), a genome-scale metabolic model of Arabidopsis thaliana: 5 reactions and 3 genes.

reaction | equation | compartment | EC | gene rule | PMID
ATP:dCDP phosphotransferase | Adenosine 5-triphosphate + H+, proton + dCDP <=> Adenosine 5-diphosphate + dCTP | chloroplast | 2.7.4.6 | NDPK3 or NDPK2 or AT4G23900 | -
ATP:dTDP phosphotransferase | Adenosine 5-triphosphate + H+, proton + dTDP <=> Adenosine 5-diphosphate + dTTP | chloroplast | 2.7.4.6 | NDPK3 or NDPK2 or AT4G23900 | -
ATP:dUDP phosphotransferase | Adenosine 5-triphosphate + dUDP <=> Adenosine 5-diphosphate + dUTP | chloroplast | 2.7.4.6 | NDPK3 or NDPK2 or AT4G23900 | -
dUTP nucleotidohydrolase | H2O, water + H+, proton + dUTP => Diphosphate, Pyrophosphate + dUMP | chloroplast | 3.6.1.23 | unknown gene | -
ATP:dTMP phosphotransferase | Adenosine 5-triphosphate + H+, proton + dTMP => Adenosine 5-diphosphate + dTDP | chloroplast | 2.7.4.12, 2.7.4.9 | - | -

Genes: NDPK3, NDPK2, AT4G23900

Subsystem: MetaCyc:pyrimidine deoxyribonucleotides de novo biosynthesis I